# O-Antigen nucleotide sugar biosynthesis - Microbacterium sp. RG1
KEGG pathway mice00541
Organism: Microbacterium sp. RG1 (Prokaryotes > Bacteria > Actinomycetota > Microbacterium)
Genes are placed on KEGG's reference pathway by orthology. The organism may not use every step.
Only part of this genome's gene assignments is listed here.
Class: Metabolism > Glycan biosynthesis and metabolism

## dTDP-L-Rha biosynthesis, Glc-1P => dTDP-L-Rha (module M00793, complete in this genome)
1) D-Glucose 1-phosphate => dTDP-glucose. dTTP + D-Glucose 1-phosphate <=> Diphosphate + dTDP-glucose (R02328, EC 2.7.7.24). Catalysed by glucose-1-phosphate thymidylyltransferase: rfbA (EHF32_00815).
2) dTDP-glucose => dTDP-4-oxo-6-deoxy-D-glucose. dTDP-glucose <=> dTDP-4-oxo-6-deoxy-D-glucose + H2O (R06513, EC 4.2.1.46). Catalysed by dTDP-glucose 4,6-dehydratase: rfbB (EHF32_00810).
3) dTDP-4-oxo-6-deoxy-D-glucose => dTDP-4-dehydro-beta-L-rhamnose. Reaction R06514.
4) dTDP-4-dehydro-beta-L-rhamnose => dTDP-L-rhamnose. Reaction R02777.

## Further reactions
  D-Mannose 1-phosphate <=> GDP-mannose. GTP + D-Mannose 1-phosphate <=> Diphosphate + GDP-mannose (R00885, EC 2.7.7.13). Catalysed by mannose-1-phosphate guanylyltransferase: EHF32_00620.
  D-Glucose 1-phosphate <=> UDP-glucose. UTP + D-Glucose 1-phosphate <=> Diphosphate + UDP-glucose (R00289, EC 2.7.7.9). Catalysed by UTP--glucose-1-phosphate uridylyltransferase: galU (EHF32_07520), galU (EHF32_15095).
  N-Acetyl-alpha-D-glucosamine 1-phosphate => UDP-N-acetyl-alpha-D-glucosamine. UTP + N-Acetyl-alpha-D-glucosamine 1-phosphate <=> Diphosphate + UDP-N-acetyl-alpha-D-glucosamine (R00416, EC 2.7.7.23). Catalysed by bifunctional UDP-N-acetylglucosamine pyrophosphorylase / glucosamine-1-phosphate N-acetyltransferase: glmU (EHF32_07090).

## Modules complete in this genome
  dTDP-L-Rha biosynthesis, Glc-1P => dTDP-L-Rha (M00793)
